A KEGG organism pathway
Organism: Pyrococcus abyssi (Prokaryotes > Archaea > Methanobacteriota > Pyrococcus)
Genes are placed on KEGG's reference pathway by orthology. The organism may not use every step.

Reaction sequence 1
(1) 3-Methyl-2-oxobutanoic acid => 2-Dehydropantoate. 5,10-Methylenetetrahydrofolate + 3-Methyl-2-oxobutanoic acid + H2O <=> Tetrahydrofolate + 2-Dehydropantoate (R01226, EC 2.1.2.11). Catalysed by 3-methyl-2-oxobutanoate hydroxymethyltransferase: nB (PAB0570).
(2) 2-Dehydropantoate => (R)-Pantoate. (R)-Pantoate + NADP+ <=> 2-Dehydropantoate + NADPH + H+ (R02472, EC 1.1.1.169). Catalysed by 2-dehydropantoate 2-reductase: apbA (PAB0512).
(3) (R)-Pantoate => (R)-4-Phosphopantoate. ATP + (R)-Pantoate <=> ADP + (R)-4-Phosphopantoate (R09378, EC 2.7.1.169). Catalysed by pantoate kinase: PAB2407.
(4) (R)-4-Phosphopantoate => D-4'-Phosphopantothenate. ATP + (R)-4-Phosphopantoate + beta-Alanine <=> AMP + Diphosphate + D-4'-Phosphopantothenate (R09379, EC 6.3.2.36). Catalysed by 4-phosphopantoate---beta-alanine ligase: PAB1906.
(5) D-4'-Phosphopantothenate => (R)-4'-Phosphopantothenoyl-L-cysteine. CTP + D-4'-Phosphopantothenate + L-Cysteine <=> CMP + Diphosphate + (R)-4'-Phosphopantothenoyl-L-cysteine (R04231, EC 6.3.2.5). Catalysed by phosphopantothenoylcysteine decarboxylase / phosphopantothenate---cysteine ligase: PAB1897.
(6) (R)-4'-Phosphopantothenoyl-L-cysteine => Pantetheine 4'-phosphate. (R)-4'-Phosphopantothenoyl-L-cysteine <=> Pantetheine 4'-phosphate + CO2 (R03269, EC 4.1.1.36). Catalysed by phosphopantothenoylcysteine decarboxylase / phosphopantothenate---cysteine ligase: PAB1897.
(7) Pantetheine 4'-phosphate => Dephospho-CoA. ATP + Pantetheine 4'-phosphate <=> Diphosphate + Dephospho-CoA (R03035, EC 2.7.7.3). Catalysed by pantetheine-phosphate adenylyltransferase: PAB0944.
(8) Dephospho-CoA => CoA. GTP + Dephospho-CoA <=> GDP + CoA (R12608, EC 2.7.1.237). Catalysed by GTP-dependent dephospho-CoA kinase: PAB1106.

Reaction sequence 2
(1) UMP <=> UDP. ATP + UMP <=> ADP + UDP (R00158, EC 2.7.4.22). Catalysed by uridylate kinase: PAB1870.
(2) UDP <=> UTP. ATP + UDP <=> ADP + UTP (R00156, EC 2.7.4.6). Catalysed by nucleoside-diphosphate kinase: PAB1489.
(3) UTP => CTP. ATP + UTP + Ammonia <=> ADP + Orthophosphate + CTP (R00571, EC 6.3.4.2). Catalysed by CTP synthase: pyrG (PAB0231). Alternatively: ATP + UTP + L-Glutamine + H2O <=> ADP + Orthophosphate + CTP + L-Glutamate (R00573, EC 6.3.4.2). Catalysed by CTP synthase: pyrG.
(4) CTP <=> CDP. ATP + CDP <=> ADP + CTP (R00570, EC 2.7.4.6). Catalysed by nucleoside-diphosphate kinase: PAB1489.

Reaction sequence 3
(1) GTP => (8S)-3',8-Cyclo-7,8-dihydroguanosine 5'-triphosphate. GTP + S-Adenosyl-L-methionine + Reduced acceptor <=> (8S)-3',8-Cyclo-7,8-dihydroguanosine 5'-triphosphate + 5'-Deoxyadenosine + L-Methionine + Acceptor (R09394, EC 4.1.99.22). Catalysed by GTP 3',8-cyclase: PAB2273.
(2) (8S)-3',8-Cyclo-7,8-dihydroguanosine 5'-triphosphate => Precursor Z. (8S)-3',8-Cyclo-7,8-dihydroguanosine 5'-triphosphate + H2O <=> Precursor Z + Diphosphate (R11372, EC 4.6.1.17). Catalysed by cyclic pyranopterin monophosphate synthase: PAB2103.
(3) Precursor Z => Molybdopterin. Precursor Z + 2 Thiocarboxy-[sulfur-carrier protein] <=> Molybdopterin + 2 Sulfur-carrier protein (R09395, EC 2.8.1.12). Catalysed by molybdopterin synthase catalytic subunit: moaE (PAB0110).
(4) Molybdopterin => Adenylated molybdopterin. ATP + Molybdopterin <=> Diphosphate + Adenylated molybdopterin (R09726, EC 2.7.7.75). Catalysed by molybdopterin adenylyltransferase: PAB1354.
(5) Adenylated molybdopterin => Molybdoenzyme molybdenum cofactor. Adenylated molybdopterin + Molybdate <=> Molybdoenzyme molybdenum cofactor + AMP + H2O (R09735, EC 2.10.1.1). Catalysed by molybdopterin molybdotransferase: PAB1436, PAB2014.

Reaction sequence 4 (genes listed for only part of it)
(1) Glycine + NAD+ => ADP-5-ethyl-4-methylthiazole-2-carboxylate. NAD+ + Glycine + Hydrogen sulfide <=> Nicotinamide + ADP-5-ethyl-4-methylthiazole-2-carboxylate + 3 H2O (R12026, EC 2.4.2.59). Catalysed by sulfide-dependent adenosine diphosphate thiazole synthase: thi1 (PAB0536).
(2) ADP-5-ethyl-4-methylthiazole-2-carboxylate => 2-(2-Carboxy-4-methylthiazol-5-yl)ethyl phosphate. Reaction R10711. No gene is listed for this step.
(3) New starting compound: Aminoimidazole ribotide => 4-Amino-2-methyl-5-(phosphooxymethyl)pyrimidine. Aminoimidazole ribotide + S-Adenosyl-L-methionine <=> 4-Amino-2-methyl-5-(phosphooxymethyl)pyrimidine + 5'-Deoxyadenosine + L-Methionine + Formate + CO (R03472, EC 4.1.99.17). Catalysed by phosphomethylpyrimidine synthase: PAB1930.
(4) 4-Amino-2-methyl-5-(phosphooxymethyl)pyrimidine => 4-Amino-5-hydroxymethyl-2-methylpyrimidine diphosphate. ATP + 4-Amino-2-methyl-5-(phosphooxymethyl)pyrimidine <=> ADP + 4-Amino-5-hydroxymethyl-2-methylpyrimidine diphosphate (R04509, EC 2.7.4.7). Catalysed by hydroxymethylpyrimidine kinase / phosphomethylpyrimidine kinase / thiamine-phosphate diphosphorylase: PAB1646.
(5) 4-Amino-5-hydroxymethyl-2-methylpyrimidine diphosphate + 2-(2-Carboxy-4-methylthiazol-5-yl)ethyl phosphate => Thiamin monophosphate. 4-Amino-5-hydroxymethyl-2-methylpyrimidine diphosphate + 2-(2-Carboxy-4-methylthiazol-5-yl)ethyl phosphate <=> Thiamin monophosphate + Diphosphate + CO2 (R10712, EC 2.5.1.3). Catalysed by thiamine-phosphate pyrophosphorylase: PAB1645; hydroxymethylpyrimidine kinase / phosphomethylpyrimidine kinase / thiamine-phosphate diphosphorylase: PAB1646.
(6) Thiamin monophosphate => Thiamin diphosphate. ATP + Thiamin monophosphate <=> ADP + Thiamin diphosphate (R00617, EC 2.7.4.16). Catalysed by thiamine-monophosphate kinase: thiL (PAB2358).

Reaction sequence 5
(1) IMP => N6-(1,2-Dicarboxyethyl)-AMP. GTP + IMP + L-Aspartate <=> GDP + Orthophosphate + N6-(1,2-Dicarboxyethyl)-AMP (R01135, EC 6.3.4.4). Catalysed by adenylosuccinate synthase: PAB1303.
(2) N6-(1,2-Dicarboxyethyl)-AMP => AMP. N6-(1,2-Dicarboxyethyl)-AMP <=> Fumarate + AMP (R01083, EC 4.3.2.2). Catalysed by adenylosuccinate lyase: purB (PAB0829).
(3) AMP => ADP. ATP + AMP <=> 2 ADP (R00127, EC 2.7.4.3). Catalysed by adenylate kinase: adkE (PAB0739), PAB2140; adenylate kinase: PAB0757.
(4) ADP => ATP. ATP + NDP <=> ADP + Nucleoside triphosphate (R00331, EC 2.7.4.6). Catalysed by nucleoside-diphosphate kinase: PAB1489.

Reaction sequence 6 (genes listed for only part of it)
(1) L-Glutamine => Carbamoyl phosphate. Reaction R00575. No gene is listed for this step.
(2) Carbamoyl phosphate => N-Carbamoyl-L-aspartate. Carbamoyl phosphate + L-Aspartate <=> Orthophosphate + N-Carbamoyl-L-aspartate (R01397, EC 2.1.3.2). Catalysed by aspartate carbamoyltransferase catalytic subunit: PAB1498; aspartate carbamoyltransferase regulatory subunit: PAB1499.
(3) N-Carbamoyl-L-aspartate => (S)-Dihydroorotate. (S)-Dihydroorotate + H2O <=> N-Carbamoyl-L-aspartate (R01993, EC 3.5.2.3). Catalysed by dihydroorotase: pyrC (PAB1149).
(4) (S)-Dihydroorotate => Orotate. (S)-Dihydroorotate + NAD+ <=> Orotate + H+ + NADH (R01869, EC 1.3.1.14). Catalysed by dihydroorotate dehydrogenase electron transfer subunit: pyrD-like (PAB1150); dihydroorotate dehydrogenase (NAD+) catalytic subunit: PAB1936.
(5) Orotate + 5-Phospho-alpha-D-ribose 1-diphosphate => Orotidine 5'-phosphate. Orotidine 5'-phosphate + Diphosphate <=> Orotate + 5-Phospho-alpha-D-ribose 1-diphosphate (R01870, EC 2.4.2.10). Catalysed by orotate phosphoribosyltransferase: PAB2430.
(6) Orotidine 5'-phosphate => UMP. Orotidine 5'-phosphate <=> UMP + CO2 (R00965, EC 4.1.1.23). Catalysed by orotidine-5'-phosphate decarboxylase: PAB1505.

Reaction sequence 7 (genes listed for only part of it)
(1) L-Aspartate => Iminoaspartate. L-Aspartate + Oxygen <=> Iminoaspartate + Hydrogen peroxide (R00481, EC 1.4.3.16). Catalysed by L-aspartate oxidase: PAB2343.
(2) Iminoaspartate => Quinolinate. Quinolinate + 2 H2O + Orthophosphate <=> Iminoaspartate + Glycerone phosphate (R04292, EC 2.5.1.72). Catalysed by quinolinate synthase: PAB2345.
(3) Quinolinate => Nicotinate D-ribonucleotide. Nicotinate D-ribonucleotide + Diphosphate + CO2 <=> Quinolinate + 5-Phospho-alpha-D-ribose 1-diphosphate (R03348, EC 2.4.2.19). Catalysed by nicotinate-nucleotide pyrophosphorylase (carboxylating): PAB2347.
(4) Nicotinate D-ribonucleotide => Deamino-NAD+. Reaction R03005. No gene is listed for this step.
(5) Deamino-NAD+ => NAD+. ATP + Deamino-NAD+ + Ammonia <=> AMP + Diphosphate + NAD+ (R00189, EC 6.3.1.5). Catalysed by NAD+ synthase: PAB2244.

Further reactions
  L-Glutamate => L-Glutamyl-tRNA(Glu). tRNA(Glu) + L-Glutamate + ATP <=> L-Glutamyl-tRNA(Glu) + Diphosphate + AMP (R05578, EC 6.1.1.17). Catalysed by glutamyl-tRNA synthetase: gltX (PAB0323).
  3-Ketoglutaryl-[acp] methyl ester => 3-Hydroxyglutaryl-[acp] methyl ester. 3-Ketoglutaryl-[acp] methyl ester + NADPH + H+ <=> 3-Hydroxyglutaryl-[acp] methyl ester + NADP+ (R10116, EC 1.1.1.100). Catalysed by 3-oxoacyl-[acyl-carrier protein] reductase: fabG (PAB1085), PAB2177.
  3-Ketopimeloyl-[acp] methyl ester => 3-Hydroxypimeloyl-[acp] methyl ester. 3-Ketopimeloyl-[acp] methyl ester + NADPH + H+ <=> 3-Hydroxypimeloyl-[acp] methyl ester + NADP+ (R10120, EC 1.1.1.100). Catalysed by 3-oxoacyl-[acyl-carrier protein] reductase: fabG, PAB2177.
  Adenylyl-[sulfur-carrier protein] => Thiocarboxy-[sulfur-carrier protein]. [Enzyme]-S-sulfanylcysteine + Adenylyl-[sulfur-carrier protein] + Reduced acceptor <=> AMP + Thiocarboxy-[sulfur-carrier protein] + [Enzyme]-cysteine + Acceptor (R07461, EC 2.8.1.4). Catalysed by tRNA uracil 4-sulfurtransferase: thii (PAB0226), thiI-like (PAB0561).
  4-Hydroxy-3-polyprenylbenzoate => 2-Polyprenylphenol. 2-Polyprenylphenol + CO2 <=> 4-Hydroxy-3-polyprenylbenzoate (R04985, EC 4.1.1.98). Catalysed by flavin prenyltransferase: d1 (PAB0651).
  Cob(II)yrinate a,c diamide => Adenosyl cobyrinate a,c diamide. 2 ATP + 2 Cob(II)yrinate a,c diamide + [Reduced NADPH---hemoprotein reductase] <=> 2 Triphosphate + 2 Adenosyl cobyrinate a,c diamide + [Oxidized NADPH---hemoprotein reductase] (R12184, EC 2.5.1.17). Catalysed by cob(I)alamin adenosyltransferase: PAB2289.
  Adenosyl cobyrinate hexaamide => Adenosyl cobinamide. ATP + Adenosyl cobyrinate hexaamide + (R)-1-Aminopropan-2-ol <=> ADP + Orthophosphate + Adenosyl cobinamide (R07302, EC 6.3.1.10). Catalysed by adenosylcobinamide-phosphate synthase: cbib (PAB0025).
  Adenosyl cobyrinate hexaamide => Adenosyl cobinamide phosphate. Adenosyl cobyrinate hexaamide + D-1-Aminopropan-2-ol O-phosphate + ATP <=> Adenosyl cobinamide phosphate + ADP + Orthophosphate (R06529, EC 6.3.1.10). Catalysed by adenosylcobinamide-phosphate synthase: cbib.
  Adenosine-GDP-cobinamide + alpha-Ribazole => Cobamide coenzyme. Cobamide coenzyme + GMP <=> Adenosine-GDP-cobinamide + alpha-Ribazole (R05223, EC 2.7.8.26). Catalysed by adenosylcobinamide-GDP ribazoletransferase: PAB2320.
  D-Mannose 1-phosphate => GDP-mannose. GTP + D-Mannose 1-phosphate <=> Diphosphate + GDP-mannose (R00885, EC 2.7.7.13). Catalysed by mannose-1-phosphate guanylyltransferase: mpg (PAB0317), PAB0645.
  D-Glucose 1-phosphate => UDP-glucose. UTP + D-Glucose 1-phosphate <=> Diphosphate + UDP-glucose (R00289, EC 2.7.7.9). Catalysed by UTP--glucose-1-phosphate uridylyltransferase: PAB0771.
  UDP-glucose => UDP-glucuronate. UDP-glucose + H2O + 2 NAD+ <=> UDP-glucuronate + 2 NADH + 2 H+ (R00286, EC 1.1.1.22). Catalysed by UDPglucose 6-dehydrogenase: ugd (PAB0770).
  Thiamin monophosphate => Thiamine. Thiamin monophosphate + H2O <=> Thiamine + Orthophosphate (R02135, EC 3.1.3.1). Catalysed by alkaline phosphatase: phoA (PAB2366).
  L-Tyrosine => Tyramine. L-Tyrosine <=> Tyramine + CO2 (R00736, EC 4.1.1.25). Catalysed by tyrosine decarboxylase / aspartate 1-decarboxylase: PAB1578.
  L-Aspartate => beta-Alanine. L-Aspartate <=> beta-Alanine + CO2 (R00489, EC 4.1.1.11). Catalysed by tyrosine decarboxylase / aspartate 1-decarboxylase: PAB1578.
  Dephospho-CoA => CoA. ATP + Dephospho-CoA <=> ADP + CoA (R00130, EC 2.7.1.24). Catalysed by dephospho-CoA kinase: PAB1012.
  Tetrahydrofolate => 5,10-Methylenetetrahydrofolate. 5,10-Methylenetetrahydrofolate + Glycine + H2O <=> Tetrahydrofolate + L-Serine (R00945, EC 2.1.2.1). Catalysed by glycine hydroxymethyltransferase: PAB2018.
  D-Ribose 5-phosphate + D-Glyceraldehyde 3-phosphate + L-Glutamine => Pyridoxal phosphate. D-Ribose 5-phosphate + D-Glyceraldehyde 3-phosphate + L-Glutamine <=> Pyridoxal phosphate + L-Glutamate + 3 H2O + Orthophosphate (R10089, EC 4.3.3.6). Catalysed by pyridoxal 5'-phosphate synthase pdxS subunit: PAB0537; pyridoxal 5'-phosphate synthase pdxT subunit: hisH-like (PAB0538).
  7,8-Dihydroneopterin 3'-triphosphate => 7,8-Dihydroneopterin. 7,8-Dihydroneopterin 3'-triphosphate + 3 H2O <=> 7,8-Dihydroneopterin + 3 Orthophosphate (R04620, EC 3.1.3.1). Catalysed by alkaline phosphatase: phoA.
  7,8-Dihydroneopterin 3'-triphosphate => 6-Pyruvoyltetrahydropterin. 7,8-Dihydroneopterin 3'-triphosphate <=> 6-Pyruvoyltetrahydropterin + Triphosphate (R04286, EC 4.2.3.12). Catalysed by 6-pyruvoyltetrahydropterin/6-carboxytetrahydropterin synthase: PAB1123.
  4-Methyl-5-(2-phosphooxyethyl)thiazole + 4-Amino-5-hydroxymethyl-2-methylpyrimidine diphosphate => Thiamin monophosphate. 4-Amino-5-hydroxymethyl-2-methylpyrimidine diphosphate + 4-Methyl-5-(2-phosphooxyethyl)thiazole <=> Diphosphate + Thiamin monophosphate (R03223, EC 2.5.1.3). Catalysed by thiamine-phosphate pyrophosphorylase: PAB1645; hydroxymethylpyrimidine kinase / phosphomethylpyrimidine kinase / thiamine-phosphate diphosphorylase: PAB1646.
  NAD+ => NADP+. ATP + NAD+ <=> ADP + NADP+ (R00104, EC 2.7.1.23). Catalysed by NAD+ kinase: PAB1756.
  6-Hydroxymethyl-7,8-dihydropterin diphosphate => N-[(7,8-Dihydropterin-6-yl)methyl]-4-(beta-D-ribofuranosyl)aniline 5'-phosphate. 6-Hydroxymethyl-7,8-dihydropterin diphosphate + 4-(beta-D-Ribofuranosyl)aniline 5'-phosphate <=> N-[(7,8-Dihydropterin-6-yl)methyl]-4-(beta-D-ribofuranosyl)aniline 5'-phosphate + Diphosphate (R10339, EC 2.5.1.105). Catalysed by 7,8-dihydropterin-6-yl-methyl-4-(beta-D-ribofuranosyl)aminobenzene 5'-phosphate synthase: PAB0518, PAB1761.
  Thiamine => 5-(2-Hydroxyethyl)-4-methylthiazole + 4-Amino-5-hydroxymethyl-2-methylpyrimidine. Thiamine + H2O <=> 4-Amino-5-hydroxymethyl-2-methylpyrimidine + 5-(2-Hydroxyethyl)-4-methylthiazole + H+ (R02133, EC 3.5.99.2). Catalysed by thiaminase (transcriptional activator TenA): PAB1641.
  4-Amino-5-hydroxymethyl-2-methylpyrimidine => 4-Amino-2-methyl-5-(phosphooxymethyl)pyrimidine. ATP + 4-Amino-5-hydroxymethyl-2-methylpyrimidine <=> ADP + 4-Amino-2-methyl-5-(phosphooxymethyl)pyrimidine (R03471, EC 2.7.1.49). Catalysed by hydroxymethylpyrimidine kinase / phosphomethylpyrimidine kinase / thiamine-phosphate diphosphorylase: PAB1646.
  5-(2-Hydroxyethyl)-4-methylthiazole => 4-Methyl-5-(2-phosphooxyethyl)thiazole. ATP + 5-(2-Hydroxyethyl)-4-methylthiazole <=> ADP + 4-Methyl-5-(2-phosphooxyethyl)thiazole (R04448, EC 2.7.1.50). Catalysed by hydroxyethylthiazole kinase: PAB2432.
  L-Methionine => S-Adenosyl-L-methionine. Orthophosphate + Diphosphate + S-Adenosyl-L-methionine <=> ATP + L-Methionine + H2O (R00177, EC 2.5.1.6). Catalysed by S-adenosylmethionine synthetase: PAB2094.
  Nicotinamide => Nicotinate. Nicotinamide + H2O <=> Nicotinate + Ammonia (R01268, EC 3.5.1.19). Catalysed by nicotinamidase/pyrazinamidase: PAB1720.
  Nicotinate => Nicotinate D-ribonucleotide. Nicotinate D-ribonucleotide + Diphosphate + ADP + Orthophosphate <=> Nicotinate + 5-Phospho-alpha-D-ribose 1-diphosphate + ATP + H2O + H+ (R01724, EC 6.3.4.21). Catalysed by nicotinate phosphoribosyltransferase: nadC-like (PAB1131).
  Cob(I)alamin => Cobamide coenzyme. ATP + Cob(I)alamin <=> Triphosphate + Cobamide coenzyme (R01492, EC 2.5.1.17). Catalysed by cob(I)alamin adenosyltransferase: PAB2289.
  Octanoic acid => [Lipoyl-carrier protein E2]-N6-octanoyl-L-lysine. ATP + Octanoic acid + Lipoyl-carrier protein E2 <=> [Lipoyl-carrier protein E2]-N6-octanoyl-L-lysine + AMP + Diphosphate (R12429, EC 6.3.1.20). Catalysed by lipoate---protein ligase: PAB0376, PAB1916.

This pathway is Biosynthesis of cofactors - Pyrococcus abyssi.
KEGG pathway pab01240
Class: Pathway map

Modules complete in this genome
  Adenine ribonucleotide biosynthesis, IMP => ADP,ATP (M00049)
  Pyrimidine ribonucleotide biosynthesis, UMP => UDP/UTP,CDP/CTP (M00052)
  Molybdenum cofactor biosynthesis, GTP => molybdenum cofactor (M00880)
  Coenzyme A biosynthesis, archaea, 2-oxoisovalerate => 4-phosphopantoate => CoA (M00914)
  Pyridoxal phosphate biosynthesis, R5P + glyceraldehyde-3P + glutamine => pyridoxal-P (M00916)
  Thiamine biosynthesis, archaea, AIR (+ NAD+) => TMP/TPP (M00896)
